A KEGG organism pathway
Organism: Rhizobium sp. BT03 (Prokaryotes > Bacteria > Alphaproteobacteria > Rhizobium)
Derived from the reference map by orthology, which does not show that the pathway is active here.
Only part of this genome's gene assignments is listed here. (part 3 of 5)

## Reaction sequence 43 (genes listed for only part of it)
Step 3: Adenosyl cobyrinate hexaamide <=> Adenosyl cobinamide. ATP + Adenosyl cobyrinate hexaamide + (R)-1-Aminopropan-2-ol <=> ADP + Orthophosphate + Adenosyl cobinamide (R07302, EC 6.3.1.10). Catalysed by adenosylcobinamide-phosphate synthase: cbiB (QMO80_000065).
Step 4: Adenosyl cobinamide <=> Adenosyl cobinamide phosphate. Adenosyl cobinamide + ATP <=> Adenosyl cobinamide phosphate + ADP (R05221, EC 2.7.1.156). Catalysed by adenosylcobinamide kinase / adenosylcobinamide-phosphate guanylyltransferase: cobU (QMO80_000055). Alternatively: Adenosyl cobinamide + GTP <=> Adenosyl cobinamide phosphate + GDP (R06558, EC 2.7.1.156). Catalysed by adenosylcobinamide kinase / adenosylcobinamide-phosphate guanylyltransferase: cobU.
- Alternative to steps 3-4: Adenosyl cobyrinate hexaamide <=> Adenosyl cobinamide phosphate. Adenosyl cobyrinate hexaamide + D-1-Aminopropan-2-ol O-phosphate + ATP <=> Adenosyl cobinamide phosphate + ADP + Orthophosphate (R06529, EC 6.3.1.10). Catalysed by adenosylcobinamide-phosphate synthase: cbiB.
Step 5: Adenosyl cobinamide phosphate <=> Adenosine-GDP-cobinamide. Adenosyl cobinamide phosphate + GTP <=> Adenosine-GDP-cobinamide + Diphosphate (R05222, EC 2.7.7.62). Catalysed by adenosylcobinamide kinase / adenosylcobinamide-phosphate guanylyltransferase: cobU.
Step 6: New starting compound: Dimethylbenzimidazole <=> N1-(5-Phospho-alpha-D-ribosyl)-5,6-dimethylbenzimidazole. Nicotinate D-ribonucleotide + Dimethylbenzimidazole <=> Nicotinate + N1-(5-Phospho-alpha-D-ribosyl)-5,6-dimethylbenzimidazole + H+ (R04148, EC 2.4.2.21). Catalysed by nicotinate-nucleotide--dimethylbenzimidazole phosphoribosyltransferase: cobT (QMO80_000107).
Step 7: N1-(5-Phospho-alpha-D-ribosyl)-5,6-dimethylbenzimidazole <=> alpha-Ribazole. Reaction R04594.
Step 8: Adenosine-GDP-cobinamide + alpha-Ribazole <=> Cobamide coenzyme. Cobamide coenzyme + GMP <=> Adenosine-GDP-cobinamide + alpha-Ribazole (R05223, EC 2.7.8.26). Catalysed by adenosylcobinamide-GDP ribazoletransferase: QMO80_000106.

## Reaction sequence 44 (genes listed for only part of it)
Step 1: Uroporphyrinogen III <=> Precorrin 2. 2 S-Adenosyl-L-methionine + Uroporphyrinogen III <=> 2 S-Adenosyl-L-homocysteine + Precorrin 2 (R03194, EC 2.1.1.107). Catalysed by uroporphyrin-III C-methyltransferase / precorrin-2 dehydrogenase / sirohydrochlorin ferrochelatase: cysG (QMO80_000574); uroporphyrin-III C-methyltransferase: cobA (QMO80_000062).
Step 2: Precorrin 2 <=> Precorrin 3A. Reaction R03948.
Step 3: Precorrin 3A <=> Precorrin 3B. Precorrin 3A + Oxygen + NADH + H+ <=> Precorrin 3B + NAD+ + H2O (R05217, EC 1.14.13.83). Catalysed by precorrin-3B synthase: cobG (QMO80_005217).
Step 4: Precorrin 3B <=> Precorrin 4. Reaction R05180.
Step 5: Precorrin 4 <=> Precorrin 5. S-Adenosyl-L-methionine + Precorrin 4 <=> S-Adenosyl-L-homocysteine + Precorrin 5 (R05181, EC 2.1.1.133). Catalysed by precorrin-4/cobalt-precorrin-4 C11-methyltransferase: cobM (QMO80_005211).
Step 6: Precorrin 5 <=> Precorrin 6X. Precorrin 6X + Acetate + S-Adenosyl-L-homocysteine <=> Precorrin 5 + S-Adenosyl-L-methionine + H2O (R05219, EC 2.1.1.152). Catalysed by precorrin-6A synthase: cobF (QMO80_005218).
Step 7: Precorrin 6X <=> Precorrin 6Y. Reaction R05150.
Step 8: Precorrin 6Y <=> Precorrin 8X. 2 S-Adenosyl-L-methionine + Precorrin 6Y <=> 2 S-Adenosyl-L-homocysteine + Precorrin 8X + CO2 (R05149, EC 2.1.1.132). Catalysed by precorrin-6B C5,15-methyltransferase / cobalt-precorrin-6B C5,C15-methyltransferase: cbiE (QMO80_005212).
Step 9: Precorrin 8X <=> Hydrogenobyrinate. Reaction R05177.
Step 10: Hydrogenobyrinate <=> Hydrogenobyrinate a,c diamide. Hydrogenobyrinate + 2 L-Glutamine + 2 ATP + 2 H2O <=> Hydrogenobyrinate a,c diamide + 2 Orthophosphate + 2 L-Glutamate + 2 ADP (R05224, EC 6.3.5.9). Catalysed by cobyrinic acid a,c-diamide synthase: QMO80_000063.
Step 11: Hydrogenobyrinate a,c diamide <=> Cob(II)yrinate a,c diamide. Hydrogenobyrinate a,c diamide + Cobalt ion + ATP + H2O <=> Cob(II)yrinate a,c diamide + Orthophosphate + ADP + H+ (R05227, EC 6.6.1.2). Catalysed by cobaltochelatase CobN: cobN (QMO80_000057); cobaltochelatase CobS: cobS (QMO80_003034); cobaltochelatase CobT: cobT (QMO80_003035).

## Reaction sequence 45 (genes listed for only part of it)
Step 1: L-Glutamate <=> N-Acetyl-L-glutamate. Reaction R00259 (argJ), as in step 1 of reaction sequence 11.
Step 2: N-Acetyl-L-glutamate <=> N-Acetyl-L-glutamate 5-phosphate. Reaction R02649 (argB), as in step 2 of reaction sequence 11.
Step 3: N-Acetyl-L-glutamate 5-phosphate <=> N-Acetyl-L-glutamate 5-semialdehyde. Reaction R03443 (argC), as in step 3 of reaction sequence 11.
Step 4: N-Acetyl-L-glutamate 5-semialdehyde <=> N-Acetylornithine. Reaction R02283.
Step 5: N-Acetylornithine + Carbamoyl phosphate <=> N-Acetyl-L-citrulline. Reaction R07245.
Step 6: N-Acetyl-L-citrulline <=> L-Citrulline. N-Acetyl-L-citrulline + H2O <=> Acetate + L-Citrulline (R09107, EC 3.5.1.16). Catalysed by acetylornithine deacetylase: argE.
Step 7: L-Citrulline + L-Aspartate <=> N-(L-Arginino)succinate. ATP + L-Citrulline + L-Aspartate <=> AMP + Diphosphate + N-(L-Arginino)succinate (R01954, EC 6.3.4.5). Catalysed by argininosuccinate synthase: QMO80_004324.
Step 8: N-(L-Arginino)succinate <=> L-Arginine + Fumarate. N-(L-Arginino)succinate <=> Fumarate + L-Arginine (R01086, EC 4.3.2.1). Catalysed by argininosuccinate lyase: argH (QMO80_003061).

## Reaction sequence 46 (genes listed for only part of it)
Step 1: AMP <=> IMP. Reaction R00181.
Step 2: IMP <=> Inosine. IMP + H2O <=> Inosine + Orthophosphate (R01126, EC 3.1.3.5). Catalysed by 5'/3'-nucleotidase: surE (QMO80_000732).
Step 3: From the substrate of step 1: AMP <=> Adenosine. AMP + H2O <=> Adenosine + Orthophosphate (R00183, EC 3.1.3.5). Catalysed by 5'/3'-nucleotidase: surE.
Step 4: Adenosine <=> Inosine. Adenosine + H2O <=> Inosine + Ammonia (R01560, EC 3.5.4.4). Catalysed by adenosine deaminase: QMO80_002389; purine-nucleoside/S-methyl-5'-thioadenosine phosphorylase / adenosine deaminase: pgeF (QMO80_003872).
Step 5: Inosine <=> Hypoxanthine. Inosine + Orthophosphate <=> Hypoxanthine + alpha-D-Ribose 1-phosphate (R01863, EC 2.4.2.1). Catalysed by purine-nucleoside/S-methyl-5'-thioadenosine phosphorylase / adenosine deaminase: pgeF.
Step 6: Hypoxanthine <=> Xanthine. Hypoxanthine + NAD+ + H2O <=> Xanthine + NADH + H+ (R01768, EC 1.17.1.4). Catalysed by xanthine dehydrogenase large subunit: xdhB (QMO80_003765).
Step 7: Xanthine <=> Urate. Xanthine + NAD+ + H2O <=> Urate + NADH + H+ (R02103, EC 1.17.1.4). Catalysed by xanthine dehydrogenase large subunit: xdhB.

## Reaction sequence 47 (genes listed for only part of it)
Step 1: Chorismate <=> 4-Hydroxybenzoate. Reaction R01302.
Step 2: 4-Hydroxybenzoate + all-trans-Polyprenyl diphosphate <=> 4-Hydroxy-3-polyprenylbenzoate. all-trans-Polyprenyl diphosphate + 4-Hydroxybenzoate <=> 4-Hydroxy-3-polyprenylbenzoate + Diphosphate (R05000, EC 2.5.1.39). Catalysed by 4-hydroxybenzoate polyprenyltransferase: ubiA (QMO80_001678), ubiA (QMO80_004321).
Step 3: 4-Hydroxy-3-polyprenylbenzoate <=> 2-Polyprenylphenol. Reaction R04985.
Step 4: 2-Polyprenylphenol <=> 2-Polyprenyl-6-hydroxyphenol. Reaction R08768.
Step 5: 2-Polyprenyl-6-hydroxyphenol <=> 2-Polyprenyl-6-methoxyphenol. 2-Polyprenyl-6-hydroxyphenol + S-Adenosyl-L-methionine <=> 2-Polyprenyl-6-methoxyphenol + S-Adenosyl-L-homocysteine (R08769, EC 2.1.1.222). Catalysed by 2-polyprenyl-6-hydroxyphenyl methylase / 3-demethylubiquinone-9 3-methyltransferase: ubiG (QMO80_003111).
Step 6: 2-Polyprenyl-6-methoxyphenol <=> 2-Methoxy-6-all-trans-polyprenyl-1,4-benzoquinol. Reaction R12658.
Step 7: 2-Methoxy-6-all-trans-polyprenyl-1,4-benzoquinol <=> 5-Methoxy-2-methyl-3-(all-trans-polyprenyl)benzene-1,4-diol. S-Adenosyl-L-methionine + 2-Methoxy-6-all-trans-polyprenyl-1,4-benzoquinol <=> S-Adenosyl-L-homocysteine + 5-Methoxy-2-methyl-3-(all-trans-polyprenyl)benzene-1,4-diol (R09737, EC 2.1.1.201). Catalysed by demethylmenaquinone methyltransferase / 2-methoxy-6-polyprenyl-1,4-benzoquinol methylase: ubiE (QMO80_002221).
Step 8: 5-Methoxy-2-methyl-3-(all-trans-polyprenyl)benzene-1,4-diol <=> 3-Demethylubiquinol. 5-Methoxy-2-methyl-3-(all-trans-polyprenyl)benzene-1,4-diol + Reduced acceptor + Oxygen <=> 3-Demethylubiquinol + Acceptor + H2O (R12067, EC 1.14.99.60). Catalysed by 3-demethoxyubiquinol 3-hydroxylase: QMO80_004318.
Step 9: 3-Demethylubiquinol <=> Ubiquinol. S-Adenosyl-L-methionine + 3-Demethylubiquinol <=> S-Adenosyl-L-homocysteine + Ubiquinol (R12657, EC 2.1.1.64). Catalysed by 2-polyprenyl-6-hydroxyphenyl methylase / 3-demethylubiquinone-9 3-methyltransferase: ubiG.

## Reaction sequence 48 (genes listed for only part of it)
Step 1: L-Glutamyl-tRNA(Glu) <=> (S)-4-Amino-5-oxopentanoate. Reaction R04109.
Step 2: (S)-4-Amino-5-oxopentanoate <=> 5-Aminolevulinate. Reaction R02272.
Step 3: 5-Aminolevulinate <=> Porphobilinogen. Reaction R00036 (hemB), as in step 4 of reaction sequence 42.
Step 4: Porphobilinogen <=> Hydroxymethylbilane. Reaction R00084 (hemC), as in step 5 of reaction sequence 42.
Step 5: Hydroxymethylbilane <=> Uroporphyrinogen III. Reaction R03165.
Step 6: Uroporphyrinogen III <=> Precorrin 2. Reaction R03194 (cysG, cobA), as in step 1 of reaction sequence 44.
Step 7: Precorrin 2 <=> Sirohydrochlorin. Precorrin 2 + NAD+ <=> Sirohydrochlorin + NADH + H+ (R03947, EC 1.3.1.76). Catalysed by uroporphyrin-III C-methyltransferase / precorrin-2 dehydrogenase / sirohydrochlorin ferrochelatase: cysG.
Step 8: Sirohydrochlorin <=> Siroheme. Siroheme + 2 H+ <=> Fe2+ + Sirohydrochlorin (R02864, EC 4.99.1.4). Catalysed by uroporphyrin-III C-methyltransferase / precorrin-2 dehydrogenase / sirohydrochlorin ferrochelatase: cysG.

## Reaction sequence 49 (genes listed for only part of it)
Step 1: Oxaloacetate + Propanoyl-CoA <=> 2-Methylcitrate. Reaction R00931.
Step 2: 2-Methylcitrate <=> 2-Methyl-trans-aconitate. Reaction R11263.
Step 3: 2-Methyl-trans-aconitate <=> (Z)-But-2-ene-1,2,3-tricarboxylate. Reaction R11264.
Step 4: (Z)-But-2-ene-1,2,3-tricarboxylate <=> (2S,3R)-3-Hydroxybutane-1,2,3-tricarboxylate. (2S,3R)-3-Hydroxybutane-1,2,3-tricarboxylate <=> (Z)-But-2-ene-1,2,3-tricarboxylate + H2O (R04425, EC 4.2.1.99). Catalysed by aconitate hydratase A / 2-methylisocitrate dehydratase: acnA.
Step 5: (2S,3R)-3-Hydroxybutane-1,2,3-tricarboxylate <=> Succinate. (2S,3R)-3-Hydroxybutane-1,2,3-tricarboxylate <=> Pyruvate + Succinate (R00409, EC 4.1.3.30). Catalysed by isocitrate/methylisocitrate lyase: aceA.
Step 6: Succinate <=> Fumarate. Reaction R02164 (sdhA, sdhC, sdhD), as in step 5 of reaction sequence 12.
Step 7: Fumarate <=> (S)-Malate. Reaction R01082 (QMO80_000169, fumC), as in step 6 of reaction sequence 12.
Step 8: (S)-Malate <=> Oxaloacetate. Reaction R00342 (mdh), as in step 7 of reaction sequence 12.

## Reaction sequence 50
Step 1: GMP <=> Guanosine. GMP + H2O <=> Guanosine + Orthophosphate (R01227, EC 3.1.3.5). Catalysed by 5'/3'-nucleotidase: surE.
Step 2: Guanosine <=> Guanine. Guanosine + Orthophosphate <=> Guanine + alpha-D-Ribose 1-phosphate (R02147, EC 2.4.2.1). Catalysed by purine-nucleoside/S-methyl-5'-thioadenosine phosphorylase / adenosine deaminase: pgeF.
Step 3: Guanine <=> Xanthine. Guanine + H2O <=> Xanthine + Ammonia (R01676, EC 3.5.4.3). Catalysed by guanine deaminase: guaD (QMO80_003757).
Step 4: Xanthine <=> Urate. Reaction R02103 (xdhB), as in step 7 of reaction sequence 46.

## Reaction sequence 51 (genes listed for only part of it)
Step 1: Ammonia <=> L-Glutamine. ATP + L-Glutamate + Ammonia <=> ADP + Orthophosphate + L-Glutamine (R00253, EC 6.3.1.2). Catalysed by glutamine synthetase: glnT (QMO80_005137).
Step 2: L-Glutamine <=> Carbamoyl phosphate. 2 ATP + L-Glutamine + HCO3- + H2O <=> 2 ADP + Orthophosphate + L-Glutamate + Carbamoyl phosphate (R00575, EC 6.3.5.5). Catalysed by carbamoyl-phosphate synthase large subunit: carB (QMO80_003920); carbamoyl-phosphate synthase small subunit: carA (QMO80_003926).
Step 3: Carbamoyl phosphate <=> L-Citrulline. Reaction R01398.
Step 4: L-Citrulline <=> N-(L-Arginino)succinate. Reaction R01954 (QMO80_004324), as in step 7 of reaction sequence 45.
Step 5: N-(L-Arginino)succinate <=> L-Arginine. Reaction R01086 (argH), as in step 8 of reaction sequence 45.
Step 6: L-Arginine <=> CO2 + Ammonia. Reaction R13308.

## Reaction sequence 52 (genes listed for only part of it)
Step 1: L-Methionine <=> S-Adenosyl-L-methionine. Orthophosphate + Diphosphate + S-Adenosyl-L-methionine <=> ATP + L-Methionine + H2O (R00177, EC 2.5.1.6). Catalysed by S-adenosylmethionine synthetase: metK (QMO80_002205).
Step 2: S-Adenosyl-L-methionine <=> S-Adenosyl-L-homocysteine. S-Adenosyl-L-methionine + DNA cytosine <=> S-Adenosyl-L-homocysteine + 5-Methylcytosine in DNA (R04858, EC 2.1.1.37). Catalysed by DNA (cytosine-5)-methyltransferase 1: dcm (QMO80_006562).
Step 3: S-Adenosyl-L-homocysteine <=> L-Homocysteine. S-Adenosyl-L-homocysteine + H2O <=> Adenosine + L-Homocysteine (R00192, EC 3.13.2.1). Catalysed by adenosylhomocysteinase: QMO80_001772, ahcY (QMO80_002610).
Step 4: L-Serine + L-Homocysteine <=> L-Cystathionine. Reaction R01290.

## Reaction sequence 53 (genes listed for only part of it)
Step 1: IMP <=> Xanthosine 5'-phosphate. IMP + NAD+ + H2O <=> Xanthosine 5'-phosphate + NADH + H+ (R01130, EC 1.1.1.205). Catalysed by IMP dehydrogenase: guaB (QMO80_001785).
Step 2: Xanthosine 5'-phosphate <=> GMP. Reaction R01230 or R01231.
Step 3: GMP <=> GDP. ATP + GMP <=> ADP + GDP (R00332, EC 2.7.4.8). Catalysed by guanylate kinase: gmk (QMO80_001128).
Step 4: GDP <=> GTP. ATP + GDP <=> ADP + GTP (R00330, EC 2.7.4.6). Catalysed by nucleoside-diphosphate kinase: ndk.

## Reaction sequence 54 (genes listed for only part of it)
Step 1: UMP <=> UDP. ATP + UMP <=> ADP + UDP (R00158, EC 2.7.4.22). Catalysed by uridylate kinase: pyrH (QMO80_000630).
Step 2: UDP <=> UTP. ATP + UDP <=> ADP + UTP (R00156, EC 2.7.4.6). Catalysed by nucleoside-diphosphate kinase: ndk.
Step 3: UTP <=> CTP. Reaction R00571 or R00573.
Step 4: CTP <=> CDP. ATP + CDP <=> ADP + CTP (R00570, EC 2.7.4.6). Catalysed by nucleoside-diphosphate kinase: ndk.

## Reaction sequence 55 (genes listed for only part of it)
Step 1: Tetrahydrofolate <=> 5,10-Methylenetetrahydrofolate. Reaction R00945.
Step 2: 5,10-Methylenetetrahydrofolate <=> 5,10-Methenyltetrahydrofolate. 5,10-Methylenetetrahydrofolate + NADP+ <=> 5,10-Methenyltetrahydrofolate + NADPH (R01220, EC 1.5.1.5). Catalysed by methylenetetrahydrofolate dehydrogenase (NADP+) / methenyltetrahydrofolate cyclohydrolase: folD (QMO80_000583), folD (QMO80_001868).
Step 3: 5,10-Methenyltetrahydrofolate <=> 10-Formyltetrahydrofolate. 5,10-Methenyltetrahydrofolate + H2O <=> 10-Formyltetrahydrofolate + H+ (R01655, EC 3.5.4.9). Catalysed by methylenetetrahydrofolate dehydrogenase (NADP+) / methenyltetrahydrofolate cyclohydrolase: folD.
Step 4: 10-Formyltetrahydrofolate <=> Tetrahydrofolate. Tetrahydrofolate + Formate + ATP <=> ADP + Orthophosphate + 10-Formyltetrahydrofolate (R00943, EC 6.3.4.3). Catalysed by formate--tetrahydrofolate ligase: QMO80_003813.

## Reaction sequence 56 (genes listed for only part of it)
Step 1: L-Tyrosine <=> 3-(4-Hydroxyphenyl)pyruvate. L-Tyrosine + 2-Oxoglutarate <=> 3-(4-Hydroxyphenyl)pyruvate + L-Glutamate (R00734, EC 2.6.1.57). Catalysed by aromatic-amino-acid transaminase: QMO80_004568.
Step 2: 3-(4-Hydroxyphenyl)pyruvate <=> Homogentisate. Reaction R02521.
Step 3: Homogentisate <=> 4-Maleylacetoacetate. Homogentisate + Oxygen <=> 4-Maleylacetoacetate (R02519, EC 1.13.11.5). Catalysed by homogentisate 1,2-dioxygenase: hmgA (QMO80_000824).
Step 4: 4-Maleylacetoacetate <=> 4-Fumarylacetoacetate (R03181, EC 5.2.1.2). Catalysed by maleylacetoacetate isomerase: maiA (QMO80_000143), maiA (QMO80_000822).
Step 5: 4-Fumarylacetoacetate <=> Acetoacetate + Fumarate. Reaction R01364.

## Reaction sequence 57 (genes listed for only part of it)
Step 1: L-Aspartate <=> Iminoaspartate. Reaction R00481 or R07410 or R07407.
Step 2: Iminoaspartate <=> Quinolinate. Quinolinate + 2 H2O + Orthophosphate <=> Iminoaspartate + Glycerone phosphate (R04292, EC 2.5.1.72). Catalysed by quinolinate synthase: nadA (QMO80_005203).
Step 3: Quinolinate <=> Nicotinate D-ribonucleotide. Nicotinate D-ribonucleotide + Diphosphate + CO2 <=> Quinolinate + 5-Phospho-alpha-D-ribose 1-diphosphate (R03348, EC 2.4.2.19). Catalysed by nicotinate-nucleotide pyrophosphorylase (carboxylating): nadC (QMO80_005201).
Step 4: Nicotinate D-ribonucleotide <=> Deamino-NAD+. ATP + Nicotinate D-ribonucleotide <=> Diphosphate + Deamino-NAD+ (R03005, EC 2.7.7.18). Catalysed by nicotinate-nucleotide adenylyltransferase: QMO80_002699.
Step 5: Deamino-NAD+ <=> NAD+. Reaction R00189 or R00257.

## Reaction sequence 58
Step 1: Propanoyl-CoA <=> (S)-Methylmalonyl-CoA. ATP + Propanoyl-CoA + HCO3- <=> ADP + Orthophosphate + (S)-Methylmalonyl-CoA (R01859, EC 6.4.1.3). Catalysed by propionyl-CoA carboxylase alpha subunit: QMO80_000320.
Step 2: (S)-Methylmalonyl-CoA <=> (R)-Methylmalonyl-CoA. (R)-Methylmalonyl-CoA <=> (S)-Methylmalonyl-CoA (R02765, EC 5.1.99.1). Catalysed by methylmalonyl-CoA/ethylmalonyl-CoA epimerase: mce (QMO80_000959).
Step 3: (R)-Methylmalonyl-CoA <=> Succinyl-CoA (R00833, EC 5.4.99.2). Catalysed by methylmalonyl-CoA mutase: scpA (QMO80_006350).

## Reaction sequence 59 (genes listed for only part of it)
Step 1: Pyruvate <=> (R)-2-Methylmalate. Reaction R07399.
Step 2: (R)-2-Methylmalate <=> 2-Methylmaleate. (R)-2-Methylmalate <=> 2-Methylmaleate + H2O (R03896, EC 4.2.1.35). Catalysed by 3-isopropylmalate/(R)-2-methylmalate dehydratase large subunit: leuC; 3-isopropylmalate/(R)-2-methylmalate dehydratase small subunit: leuD.
Step 3: 2-Methylmaleate <=> D-erythro-3-Methylmalate. 2-Methylmaleate + H2O <=> D-erythro-3-Methylmalate (R03898, EC 4.2.1.35). Catalysed by 3-isopropylmalate/(R)-2-methylmalate dehydratase large subunit: leuC; 3-isopropylmalate/(R)-2-methylmalate dehydratase small subunit: leuD.
Step 4: D-erythro-3-Methylmalate <=> 2-Oxobutanoate. 2-Oxobutanoate + CO2 + NADH + H+ <=> D-erythro-3-Methylmalate + NAD+ (R00994, EC 1.1.1.85). Catalysed by 3-isopropylmalate dehydrogenase: leuB.

## Reaction sequence 60 (genes listed for only part of it)
Step 1: 3-Phospho-D-glycerate <=> 3-Phosphonooxypyruvate. 3-Phospho-D-glycerate + NAD+ <=> 3-Phosphonooxypyruvate + NADH + H+ (R01513, EC 1.1.1.95). Catalysed by D-3-phosphoglycerate dehydrogenase / 2-oxoglutarate reductase: QMO80_000346.
Step 2: 3-Phosphonooxypyruvate <=> O-Phospho-L-serine. Reaction R04173.
Step 3: O-Phospho-L-serine <=> L-Serine. O-Phospho-L-serine + H2O <=> L-Serine + Orthophosphate (R00582, EC 3.1.3.3). Catalysed by phosphoserine phosphatase: serB (QMO80_004100).

## Reaction sequence 61 (genes listed for only part of it)
Step 1: D-Glucose 1-phosphate <=> CDP-glucose. CTP + D-Glucose 1-phosphate <=> Diphosphate + CDP-glucose (R00956, EC 2.7.7.33). Catalysed by glucose-1-phosphate cytidylyltransferase: rfbF (QMO80_002350).
Step 2: CDP-glucose <=> CDP-4-dehydro-6-deoxy-D-glucose. CDP-glucose <=> CDP-4-dehydro-6-deoxy-D-glucose + H2O (R02426, EC 4.2.1.45). Catalysed by CDP-glucose 4,6-dehydratase: rfbG (QMO80_002351).
Step 3: CDP-4-dehydro-6-deoxy-D-glucose <=> CDP-4-dehydro-3,6-dideoxy-D-glucose. Reaction R03391 or R03392.
Step 4: CDP-4-dehydro-3,6-dideoxy-D-glucose <=> CDP-abequose. Reaction R08711.

## Further reactions
- trans-Hexadec-2-enoyl-CoA <=> (S)-3-Hydroxyhexadecanoyl-CoA. (S)-3-Hydroxyhexadecanoyl-CoA <=> trans-Hexadec-2-enoyl-CoA + H2O (R04738, EC 4.2.1.17). Catalysed by enoyl-CoA hydratase: QMO80_002219.
- trans-Tetradec-2-enoyl-CoA <=> (S)-3-Hydroxytetradecanoyl-CoA. (S)-3-Hydroxytetradecanoyl-CoA <=> trans-Tetradec-2-enoyl-CoA + H2O (R04740, EC 4.2.1.17). Catalysed by enoyl-CoA hydratase: QMO80_002219.
- 2-trans-Dodecenoyl-CoA <=> (S)-3-Hydroxydodecanoyl-CoA. (S)-3-Hydroxydodecanoyl-CoA <=> 2-trans-Dodecenoyl-CoA + H2O (R04170, EC 4.2.1.17). Catalysed by enoyl-CoA hydratase: QMO80_002219.
- trans-Dec-2-enoyl-CoA <=> (S)-Hydroxydecanoyl-CoA. (S)-Hydroxydecanoyl-CoA <=> trans-Dec-2-enoyl-CoA + H2O (R04744, EC 4.2.1.17). Catalysed by enoyl-CoA hydratase: QMO80_002219.
- trans-Oct-2-enoyl-CoA <=> (S)-3-Hydroxyoctanoyl-CoA. (S)-3-Hydroxyoctanoyl-CoA <=> trans-Oct-2-enoyl-CoA + H2O (R04746, EC 4.2.1.17). Catalysed by enoyl-CoA hydratase: QMO80_002219.
- Hexanoyl-CoA <=> trans-Hex-2-enoyl-CoA. Hexanoyl-CoA + FAD <=> trans-Hex-2-enoyl-CoA + FADH2 (R04751, EC 1.3.8.1). Catalysed by butyryl-CoA dehydrogenase: QMO80_005979.
- trans-Hex-2-enoyl-CoA <=> (S)-Hydroxyhexanoyl-CoA. (S)-Hydroxyhexanoyl-CoA <=> trans-Hex-2-enoyl-CoA + H2O (R04749, EC 4.2.1.17). Catalysed by enoyl-CoA hydratase: QMO80_002219.
- 3-Oxohexanoyl-CoA <=> Butanoyl-CoA + Acetyl-CoA. Acetyl-CoA + Butanoyl-CoA <=> CoA + 3-Oxohexanoyl-CoA (R01177, EC 2.3.1.9). Catalysed by acetyl-CoA C-acetyltransferase: QMO80_002751.
- Butanoyl-CoA <=> Crotonoyl-CoA. Butanoyl-CoA + FAD <=> FADH2 + Crotonoyl-CoA (R01175, EC 1.3.8.1). Catalysed by butyryl-CoA dehydrogenase: QMO80_005979.
- Crotonoyl-CoA <=> (S)-3-Hydroxybutanoyl-CoA. (S)-3-Hydroxybutanoyl-CoA <=> Crotonoyl-CoA + H2O (R03026, EC 4.2.1.17). Catalysed by enoyl-CoA hydratase: QMO80_002219.
- Acetoacetyl-CoA <=> Acetyl-CoA. 2 Acetyl-CoA <=> CoA + Acetoacetyl-CoA (R00238, EC 2.3.1.9). Catalysed by acetyl-CoA C-acetyltransferase: QMO80_002751.
- Acetyl-CoA <=> Malonyl-CoA. ATP + Acetyl-CoA + HCO3- <=> ADP + Orthophosphate + Malonyl-CoA (R00742, EC 6.4.1.2). Catalysed by acetyl-CoA carboxylase, biotin carboxylase subunit: accC (QMO80_000680), accC (QMO80_006096); acetyl-CoA carboxylase carboxyl transferase subunit beta: accD (QMO80_002618).
- 3-Hydroxypropionyl-CoA <=> Propenoyl-CoA. 3-Hydroxypropionyl-CoA <=> Propenoyl-CoA + H2O (R03045, EC 4.2.1.17). Catalysed by enoyl-CoA hydratase: QMO80_002219.
- Malonyl-CoA + Acyl-carrier protein <=> Malonyl-[acyl-carrier protein]. Malonyl-CoA + Acyl-carrier protein <=> CoA + Malonyl-[acyl-carrier protein] (R01626, EC 2.3.1.39). Catalysed by [acyl-carrier-protein] S-malonyltransferase: fabD (QMO80_001134).
- (2S)-Ethylmalonyl-CoA <=> (2R)-Ethylmalonyl-CoA (R09979, EC 5.1.99.1). Catalysed by methylmalonyl-CoA/ethylmalonyl-CoA epimerase: mce.
- 2-Oxoglutarate <=> L-Glutamate. L-Glutamate + NADP+ + H2O <=> 2-Oxoglutarate + Ammonia + NADPH + H+ (R00248, EC 1.4.1.13). Catalysed by glutamate synthase (NADPH) large chain: gltB (QMO80_003305).
- D-Glyceraldehyde 3-phosphate + Glycerone phosphate <=> D-Fructose 1,6-bisphosphate. D-Fructose 1,6-bisphosphate <=> Glycerone phosphate + D-Glyceraldehyde 3-phosphate (R01068, EC 4.1.2.13). Catalysed by fructose-bisphosphate aldolase, class I: QMO80_004692.
- D-Erythrose 4-phosphate + Glycerone phosphate <=> Sedoheptulose 1,7-bisphosphate. Sedoheptulose 1,7-bisphosphate <=> Glycerone phosphate + D-Erythrose 4-phosphate (R01829, EC 4.1.2.13). Catalysed by fructose-bisphosphate aldolase, class I: QMO80_004692.
- 7,8-Dihydroneopterin <=> 6-(Hydroxymethyl)-7,8-dihydropterin. 7,8-Dihydroneopterin <=> Glycolaldehyde + 6-(Hydroxymethyl)-7,8-dihydropterin (R03504, EC 4.1.2.25). Catalysed by 7,8-dihydroneopterin aldolase/epimerase/oxygenase: folB (QMO80_000218).
- 6-(Hydroxymethyl)-7,8-dihydropterin <=> 6-Hydroxymethyl-7,8-dihydropterin diphosphate. ATP + 6-(Hydroxymethyl)-7,8-dihydropterin <=> AMP + 6-Hydroxymethyl-7,8-dihydropterin diphosphate (R03503, EC 2.7.6.3). Catalysed by 2-amino-4-hydroxy-6-hydroxymethyldihydropteridine diphosphokinase: folK (QMO80_000219).
- 6-(Hydroxymethyl)-7,8-dihydropterin <=> Dihydropteroate. 6-(Hydroxymethyl)-7,8-dihydropterin + 4-Aminobenzoate <=> Dihydropteroate + H2O (R03066, EC 2.5.1.15). Catalysed by dihydropteroate synthase: folP (QMO80_000217).
- 6-Hydroxymethyl-7,8-dihydropterin diphosphate <=> Dihydropteroate. 6-Hydroxymethyl-7,8-dihydropterin diphosphate + 4-Aminobenzoate <=> Diphosphate + Dihydropteroate (R03067, EC 2.5.1.15). Catalysed by dihydropteroate synthase: folP.
- 5'-Methylthioadenosine <=> 5-Methylthio-D-ribose. 5'-Methylthioadenosine + H2O <=> Adenine + 5-Methylthio-D-ribose (R01401, EC 3.2.2.9). Catalysed by adenosylhomocysteine nucleosidase: QMO80_002280.
- 5'-Methylthioadenosine <=> S-Methyl-5-thio-D-ribose 1-phosphate. 5'-Methylthioadenosine + Orthophosphate <=> Adenine + S-Methyl-5-thio-D-ribose 1-phosphate (R01402, EC 2.4.2.28). Catalysed by purine-nucleoside/S-methyl-5'-thioadenosine phosphorylase / adenosine deaminase: pgeF.
- 4-Methylthio-2-oxobutanoic acid <=> L-Methionine. 4-Methylthio-2-oxobutanoic acid + L-Glutamate <=> L-Methionine + 2-Oxoglutarate (R07396, EC 2.6.1.57). Catalysed by aromatic-amino-acid transaminase: QMO80_004568.
- Cobalt-precorrin 4 <=> Cobalt-precorrin 5A. Cobalt-precorrin 4 + S-Adenosyl-L-methionine <=> Cobalt-precorrin 5A + S-Adenosyl-L-homocysteine (R05810, EC 2.1.1.271). Catalysed by precorrin-4/cobalt-precorrin-4 C11-methyltransferase: cobM.
- Cobalt-dihydro-precorrin 6 <=> Cobalt-precorrin 7. Cobalt-dihydro-precorrin 6 + S-Adenosyl-L-methionine <=> Cobalt-precorrin 7 + S-Adenosyl-L-homocysteine + CO2 (R07774, EC 2.1.1.196). Catalysed by precorrin-6B C5,15-methyltransferase / cobalt-precorrin-6B C5,C15-methyltransferase: cbiE.
- Cobalt-precorrin 7 <=> Cobalt-precorrin 8. Cobalt-precorrin 7 + S-Adenosyl-L-methionine <=> Cobalt-precorrin 8 + S-Adenosyl-L-homocysteine (R07775, EC 2.1.1.289). Catalysed by precorrin-6B C5,15-methyltransferase / cobalt-precorrin-6B C5,C15-methyltransferase: cbiE.
- Cobyrinate <=> Cob(II)yrinate a,c diamide. Cobyrinate + 2 L-Glutamine + 2 ATP + 2 H2O <=> Cob(II)yrinate a,c diamide + 2 L-Glutamate + 2 ADP + 2 Orthophosphate (R05815, EC 6.3.5.11). Catalysed by cobyrinic acid a,c-diamide synthase: QMO80_000063.
- (5S,6S)-6-Amino-5-hydroxycyclohexa-1,3-diene-1-carboxylate <=> (1R,6S)-6-Amino-5-oxocyclohex-2-ene-1-carboxylate (R09707, EC 5.3.3.17). Catalysed by trans-2,3-dihydro-3-hydroxyanthranilate isomerase: QMO80_003382, QMO80_004169.
- (1R,6R)-6-Hydroxy-2-succinylcyclohexa-2,4-diene-1-carboxylate <=> 2-Succinylbenzoate. 2-Succinylbenzoate + H2O <=> (1R,6R)-6-Hydroxy-2-succinylcyclohexa-2,4-diene-1-carboxylate (R04031, EC 4.2.1.113). Catalysed by o-succinylbenzoate synthase: menC (QMO80_002585).
- Glycolate + Oxygen <=> Glyoxylate + Hydrogen peroxide (R00475, EC 1.1.3.15). Catalysed by glycolate dehydrogenase FAD-linked subunit: QMO80_001770; glycolate dehydrogenase FAD-binding subunit: glcE (QMO80_001769); glycolate dehydrogenase iron-sulfur subunit: glcF (QMO80_001768).
- Malonyl-[acp] methyl ester <=> 3-Ketoglutaryl-[acp] methyl ester. Malonyl-[acp] methyl ester + Malonyl-[acyl-carrier protein] <=> 3-Ketoglutaryl-[acp] methyl ester + CO2 + Acyl-carrier protein (R10115, EC 2.3.1.179, 2.3.1.41). Catalysed by 3-oxoacyl-[acyl-carrier-protein] synthase I: fabB; 3-oxoacyl-[acyl-carrier-protein] synthase II: QMO80_000072.
- Enoylglutaryl-[acp] methyl ester <=> Glutaryl-[acp] methyl ester. Enoylglutaryl-[acp] methyl ester + NADPH + H+ <=> Glutaryl-[acp] methyl ester + NADP+ (R10118, EC 1.3.1.10). Catalysed by enoyl-[acyl-carrier protein] reductase I: fabI.
- Glutaryl-[acp] methyl ester <=> 3-Ketopimeloyl-[acp] methyl ester. Glutaryl-[acp] methyl ester + Malonyl-[acyl-carrier protein] <=> 3-Ketopimeloyl-[acp] methyl ester + CO2 + Acyl-carrier protein (R10119, EC 2.3.1.179, 2.3.1.41). Catalysed by 3-oxoacyl-[acyl-carrier-protein] synthase I: fabB; 3-oxoacyl-[acyl-carrier-protein] synthase II: QMO80_000072.
- Enoylpimeloyl-[acp] methyl ester <=> Pimeloyl-[acyl-carrier protein] methyl ester. Enoylpimeloyl-[acp] methyl ester + NADPH + H+ <=> Pimeloyl-[acyl-carrier protein] methyl ester + NADP+ (R10122, EC 1.3.1.10). Catalysed by enoyl-[acyl-carrier protein] reductase I: fabI.
- GTP <=> 2,5-Diamino-6-(5-phospho-D-ribosylamino)pyrimidin-4(3H)-one. GTP + 4 H2O <=> Formate + 2,5-Diamino-6-(5-phospho-D-ribosylamino)pyrimidin-4(3H)-one + 2 Orthophosphate (R00425, EC 3.5.4.25). Catalysed by 3,4-dihydroxy 2-butanone 4-phosphate synthase / GTP cyclohydrolase II: QMO80_005858.
- 2,5-Diamino-6-(5-phospho-D-ribosylamino)pyrimidin-4(3H)-one <=> 5-Amino-6-(5'-phosphoribosylamino)uracil. 2,5-Diamino-6-(5-phospho-D-ribosylamino)pyrimidin-4(3H)-one + H2O <=> 5-Amino-6-(5'-phosphoribosylamino)uracil + Ammonia (R03459, EC 3.5.4.26). Catalysed by diaminohydroxyphosphoribosylaminopyrimidine deaminase / 5-amino-6-(5-phosphoribosylamino)uracil reductase: ribD (QMO80_001068).
- 5-Amino-6-(5'-phosphoribosylamino)uracil <=> 5-Amino-6-(5'-phospho-D-ribitylamino)uracil. 5-Amino-6-(5'-phospho-D-ribitylamino)uracil + NADP+ <=> 5-Amino-6-(5'-phosphoribosylamino)uracil + NADPH + H+ (R03458, EC 1.1.1.193). Catalysed by diaminohydroxyphosphoribosylaminopyrimidine deaminase / 5-amino-6-(5-phosphoribosylamino)uracil reductase: ribD.
- D-Ribulose 5-phosphate <=> L-3,4-Dihydroxybutan-2-one 4-phosphate. D-Ribulose 5-phosphate <=> L-3,4-Dihydroxybutan-2-one 4-phosphate + Formate (R07281, EC 4.1.99.12). Catalysed by 3,4-dihydroxy 2-butanone 4-phosphate synthase / GTP cyclohydrolase II: QMO80_005858.
- 1-Deoxy-D-xylulose 5-phosphate + Iminoglycine + Thiocarboxy-[sulfur-carrier protein] <=> 2-[(2R,5Z)-2-Carboxy-4-methylthiazol-5(2H)-ylidene]ethyl phosphate. 1-Deoxy-D-xylulose 5-phosphate + Iminoglycine + Thiocarboxy-[sulfur-carrier protein] <=> 2-[(2R,5Z)-2-Carboxy-4-methylthiazol-5(2H)-ylidene]ethyl phosphate + Sulfur-carrier protein + 2 H2O (R10247, EC 2.8.1.10). Catalysed by thiazole synthase: QMO80_006454.
- Aminoimidazole ribotide <=> 4-Amino-2-methyl-5-(phosphooxymethyl)pyrimidine. Aminoimidazole ribotide + S-Adenosyl-L-methionine <=> 4-Amino-2-methyl-5-(phosphooxymethyl)pyrimidine + 5'-Deoxyadenosine + L-Methionine + Formate + CO (R03472, EC 4.1.99.17). Catalysed by phosphomethylpyrimidine synthase: thiC (QMO80_006457).
- Demethylmenaquinol <=> Menaquinol. Demethylmenaquinol + S-Adenosyl-L-methionine <=> Menaquinol + S-Adenosyl-L-homocysteine (R09736, EC 2.1.1.163). Catalysed by demethylmenaquinone methyltransferase / 2-methoxy-6-polyprenyl-1,4-benzoquinol methylase: ubiE.
- D-Xylulose <=> D-Xylulose 5-phosphate. ATP + D-Xylulose <=> ADP + D-Xylulose 5-phosphate (R01639, EC 2.7.1.17). Catalysed by xylulokinase: xylB (QMO80_003213).
- L-Homoserine <=> O-Succinyl-L-homoserine. Succinyl-CoA + L-Homoserine <=> CoA + O-Succinyl-L-homoserine (R01777, EC 2.3.1.46). Catalysed by homoserine O-succinyltransferase/O-acetyltransferase: metA (QMO80_002770).

This pathway is Metabolic pathways - Rhizobium sp. BT03.
KEGG pathway rhiz01100
